One subsystem of blankName (JBiaggi/GECKO), a genome-scale metabolic model of Yarrowia lipolytica CLIB122: 31 reactions and 17 genes.

1. catalase
   2 hydrogen peroxide + 1.97438e-05 prot_Q6C3J7 → oxygen + 2 H2O  (cytoplasm)
   Genes: YALI0E34265g

2. catalase
   2 hydrogen peroxide + 1.95729e-05 prot_Q6C3H7 → oxygen + 2 H2O  (cytoplasm)
   Genes: YALI0E34749g

3. catalase
   2 hydrogen peroxide + 1.82422e-05 prot_Q6BZT7 → oxygen + 2 H2O  (cytoplasm)
   Genes: YALI0F30987g

4. catalase
   2 hydrogen peroxide [peroxisome] + 1.97438e-05 prot_Q6C3J7 [cytoplasm] → oxygen [peroxisome] + 2 H2O [peroxisome]
   Genes: YALI0E34265g

5. catalase
   2 hydrogen peroxide [peroxisome] + 1.95729e-05 prot_Q6C3H7 [cytoplasm] → oxygen [peroxisome] + 2 H2O [peroxisome]
   Genes: YALI0E34749g

6. catalase
   2 hydrogen peroxide [peroxisome] + 1.82422e-05 prot_Q6BZT7 [cytoplasm] → oxygen [peroxisome] + 2 H2O [peroxisome]
   Genes: YALI0F30987g

7. glycine cleavage system
   THF [mitochondrion] + L-glycine [mitochondrion] + NAD [mitochondrion] + 3.34138 prot_Q6C340 [cytoplasm] + 1.44593 prot_Q6C7J7 [cytoplasm] + 4.03215 prot_Q6C8C6 [cytoplasm] + 8.24963 prot_Q6CHE0 [cytoplasm] → 5,10-methylenetetrahydrofolate [mitochondrion] + H+_p+1 [mitochondrion] + NADH [mitochondrion] + carbon dioxide [mitochondrion] + ammonium [mitochondrion]
   Genes: YALI0E00242g and YALI0F02849g and YALI0D20768g and YALI0A09856g

8. malate dehydrogenase (reversible)
   H+_p+1 [mitochondrion] + NADH [mitochondrion] + oxaloacetate [mitochondrion] + 8.19513e-05 prot_Q6C8V3 [cytoplasm] → NAD [mitochondrion] + (S)-malate [mitochondrion]
   Genes: YALI0D16753g

9. malate dehydrogenase
   NAD [mitochondrion] + (S)-malate [mitochondrion] + 0.119775 prot_Q6C8V3 [cytoplasm] → H+_p+1 [mitochondrion] + NADH [mitochondrion] + oxaloacetate [mitochondrion]
   Genes: YALI0D16753g

10. malate dehydrogenase (reversible)
   H+_p+1 [mitochondrion] + NADH [mitochondrion] + oxaloacetate [mitochondrion] + 7.91575e-05 prot_Q6C5X9 [cytoplasm] → NAD [mitochondrion] + (S)-malate [mitochondrion]
   Genes: YALI0E14190g

11. malate dehydrogenase
   NAD [mitochondrion] + (S)-malate [mitochondrion] + 3.10322 prot_Q6C5X9 [cytoplasm] → H+_p+1 [mitochondrion] + NADH [mitochondrion] + oxaloacetate [mitochondrion]
   Genes: YALI0E14190g

12. citrate synthase
   H2O [mitochondrion] + acetyl-CoA [mitochondrion] + oxaloacetate [mitochondrion] + 0.0847937 prot_Q6C7I2 [cytoplasm] → H+_p+1 [mitochondrion] + citrate [mitochondrion] + coenzyme A [mitochondrion]
   Genes: YALI0E00638g

13. citrate synthase
   H2O [mitochondrion] + acetyl-CoA [mitochondrion] + oxaloacetate [mitochondrion] + 0.480388 prot_Q6C793 [cytoplasm] → H+_p+1 [mitochondrion] + citrate [mitochondrion] + coenzyme A [mitochondrion]
   Genes: YALI0E02684g

14. isocitrate lyase
   isocitrate + 1.43223 prot_P41555 → glyoxylate + succinate  (cytoplasm)
   Genes: YALI0C16885g

15. malate synthase
   glyoxylate + H2O + acetyl-CoA + 0.103489 prot_Q6C8J4 → H+_p+1 + (S)-malate + coenzyme A  (cytoplasm)
   Genes: YALI0D19140g

16. malate dehydrogenase, cytoplasmic (reversible)
   H+_p+1 + NADH + oxaloacetate + 7.91575e-05 prot_Q6C5X9 → NAD + (S)-malate  (cytoplasm)
   Genes: YALI0E14190g

17. malate dehydrogenase, cytoplasmic
   NAD + (S)-malate + 0.00843607 prot_Q6C5X9 → H+_p+1 + NADH + oxaloacetate  (cytoplasm)
   Genes: YALI0E14190g

18. malate synthase
   glyoxylate + H2O + acetyl-CoA + 0.106082 prot_Q6C5R9 → H+_p+1 + (S)-malate + coenzyme A  (cytoplasm)
   Genes: YALI0E15708g

19. isocitrate lyase
   isocitrate + 2.54137 prot_Q6BZP5 → glyoxylate + succinate  (cytoplasm)
   Genes: YALI0F31999g

20. malate synthase
   acetyl-CoA [peroxisome] + H2O [peroxisome] + glyoxylate [peroxisome] + 0.103489 prot_Q6C8J4 [cytoplasm] → H+_p+1 [peroxisome] + coenzyme A [peroxisome] + (S)-malate [peroxisome]
   Genes: YALI0D19140g

21. malate dehydrogenase, peroxisomal (reversible)
   H+_p+1 [peroxisome] + NADH [peroxisome] + oxaloacetate [peroxisome] + 8.19513e-05 prot_Q6C8V3 [cytoplasm] → NAD [peroxisome] + (S)-malate [peroxisome]
   Genes: YALI0D16753g

22. malate dehydrogenase, peroxisomal
   NAD [peroxisome] + (S)-malate [peroxisome] + 0.00873381 prot_Q6C8V3 [cytoplasm] → H+_p+1 [peroxisome] + NADH [peroxisome] + oxaloacetate [peroxisome]
   Genes: YALI0D16753g

23. malate dehydrogenase, peroxisomal (reversible)
   H+_p+1 [peroxisome] + NADH [peroxisome] + oxaloacetate [peroxisome] + 7.91575e-05 prot_Q6C5X9 [cytoplasm] → NAD [peroxisome] + (S)-malate [peroxisome]
   Genes: YALI0E14190g

24. malate dehydrogenase, peroxisomal
   NAD [peroxisome] + (S)-malate [peroxisome] + 0.00843607 prot_Q6C5X9 [cytoplasm] → H+_p+1 [peroxisome] + NADH [peroxisome] + oxaloacetate [peroxisome]
   Genes: YALI0E14190g

25. citrate synthase, peroxisomal
   acetyl-CoA [peroxisome] + oxaloacetate [peroxisome] + H2O [peroxisome] + 0.0847937 prot_Q6C7I2 [cytoplasm] → H+_p+1 [peroxisome] + coenzyme A [peroxisome] + citrate [peroxisome]
   Genes: YALI0E00638g

26. citrate synthase, peroxisomal
   acetyl-CoA [peroxisome] + oxaloacetate [peroxisome] + H2O [peroxisome] + 0.480388 prot_Q6C793 [cytoplasm] → H+_p+1 [peroxisome] + coenzyme A [peroxisome] + citrate [peroxisome]
   Genes: YALI0E02684g

27. malate synthase
   acetyl-CoA [peroxisome] + H2O [peroxisome] + glyoxylate [peroxisome] + 0.106082 prot_Q6C5R9 [cytoplasm] → H+_p+1 [peroxisome] + coenzyme A [peroxisome] + (S)-malate [peroxisome]
   Genes: YALI0E15708g

28. cis-aconitate(3-) to isocitrate
   H2O [mitochondrion] + cis-aconitate [mitochondrion] + 0.0763747 prot_Q6C9P6 [cytoplasm] → isocitrate [mitochondrion]
   Genes: YALI0D09361g

29. cis-aconitate(3-) to isocitrate (reversible)
   isocitrate [mitochondrion] + 2.90656 prot_Q6C9P6 [cytoplasm] → H2O [mitochondrion] + cis-aconitate [mitochondrion]
   Genes: YALI0D09361g

30. cis-aconitate(3-) to isocitrate
   H2O [mitochondrion] + cis-aconitate [mitochondrion] + 0.0488509 prot_Q6C5V2 [cytoplasm] → isocitrate [mitochondrion]
   Genes: YALI0E14949g

31. cis-aconitate(3-) to isocitrate (reversible)
   isocitrate [mitochondrion] + 2.05502 prot_Q6C5V2 [cytoplasm] → H2O [mitochondrion] + cis-aconitate [mitochondrion]
   Genes: YALI0E14949g

Genes: YALI0E34265g, YALI0E34749g, YALI0F30987g, YALI0D09361g, YALI0E14949g, YALI0E00638g, YALI0E02684g, YALI0E00242g, YALI0F02849g, YALI0D20768g, YALI0A09856g, YALI0C16885g, YALI0F31999g, YALI0D16753g, YALI0E14190g, YALI0D19140g, YALI0E15708g

Subsystem: Glyoxylate and dicarboxylate metabolism